# Ribosome - Taylorella equigenitalis ATCC 35865
KEGG pathway tea03010
Organism: Taylorella equigenitalis ATCC 35865 (Prokaryotes > Bacteria > Betaproteobacteria > Taylorella)
Derived from the reference map by orthology, which does not show that the pathway is active here.
Class: Genetic Information Processing > Translation

[Genes]
- KUI_0239: ribosomal protein L27 [K02899]
- rplU (KUI_0240): 50S ribosomal protein [K02888]
- KUI_0287: 16S ribosomal RNA [K01977]
- KUI_0290: 23S ribosomal RNA [K01980]
- KUI_0291: 5S ribosomal RNA [K01985]
- rplY (KUI_0352): 50S ribosomal protein L25 [K02897]
- KUI_0400: 16S ribosomal RNA [K01977]
- KUI_0403: 23S ribosomal RNA [K01980]
- KUI_0404: 5S ribosomal RNA [K01985]
- rpmF (KUI_0495): 50S ribosomal protein L32 [K02911]
- rpmG (KUI_0521): 50S ribosomal protein L33 [K02913]
- rpmB (KUI_0522): 50S ribosomal protein L28 [K02902]
- rpmE2 (KUI_0525): 50S ribosomal protein L31 type b [K02909]
- rpsA (KUI_0562): 30s ribosomal protein S1 [K02945]
- rpsP (KUI_0631): 30S ribosomal protein S16 [K02959]
- KUI_0659: 50S ribosomal protein L35 [K02916]
- rplT (KUI_0660): 50S ribosomal protein L20 [K02887]
- KUI_0734: 16S ribosomal RNA [K01977]
- KUI_0737: 23S ribosomal RNA [K01980]
- KUI_0738: 5S ribosomal RNA [K01985]
- rpsT (KUI_0762): 30S ribosomal protein S20 [K02968]
- rpsB (KUI_0794): 30S ribosomal protein S2 [K02967]
- rplS (KUI_0895): 50S ribosomal protein L19 [K02884]
- rpsU (KUI_0912): 30S ribosomal protein S21 [K02970]
- rplI (KUI_1073): 50S ribosomal protein L9 [K02939]
- rpsR (KUI_1074): 30S ribosomal protein S18 [K02963]
- rpsF (KUI_1076): 30S ribosomal protein S6 [K02990]
- rpsO (KUI_1186): 30S ribosomal protein S15 [K02956]
- rpsI (KUI_1386): 30S ribosomal protein S9 [K02996]
- rplM (KUI_1387): 50S ribosomal protein L13 [K02871]
- rplQ (KUI_1511): 50S ribosomal protein L17 [K02879]
- rpsD (KUI_1513): 30S ribosomal protein S4 [K02986]
- rpsK (KUI_1514): 30S ribosomal protein S11 [K02948]
- rpsM (KUI_1515): 30S ribosomal protein S13 [K02952]
- rplO (KUI_1518): 50S ribosomal protein L15 [K02876]
- rpmD (KUI_1519): 50S ribosomal protein L30 [K02907]
- rpsE (KUI_1520): 30S ribosomal protein S5 [K02988]
- rplR (KUI_1521): 50S ribosomal protein L18 [K02881]
- rplF (KUI_1522): 50S ribosomal protein L6 [K02933]
- rpsH (KUI_1523): 30S ribosomal protein S8 [K02994]
- rpsN (KUI_1524): 30S ribosomal protein S14 [K02954]
- rplE (KUI_1525): 50S ribosomal protein L5 [K02931]
- rplX (KUI_1526): 50S ribosomal protein L24 [K02895]
- rplN (KUI_1527): 50S ribosomal protein L14 [K02874]
- rpsQ (KUI_1545): 30S ribosomal protein S17 [K02961]
- rpmC (KUI_1546): 50S ribosomal protein L29 [K02904]
- rplP (KUI_1547): 50S ribosomal protein L16 [K02878]
- rpsC (KUI_1548): 30S ribosomal protein S3 [K02982]
- rplV (KUI_1549): 50S ribosomal protein L22 [K02890]
- rpsS (KUI_1550): 30S ribosomal protein S19 [K02965]
- rplB (KUI_1551): 50S ribosomal protein L2 [K02886]
- rplW (KUI_1552): 50S ribosomal protein L23 [K02892]
- rplD (KUI_1553): 50S ribosomal protein L4 [K02926]
- rplC (KUI_1554): 50S ribosomal protein L3 [K02906]
- rpsJ (KUI_1562): 30S ribosomal protein S10 [K02946]
- rpsG (KUI_1567): 30S ribosomal protein S7 [K02992]
- rpsL (KUI_1568): 30S ribosomal protein S12 [K02950]
- rplL (KUI_1590): 50S ribosomal protein L7/L12 [K02935]
- rplJ (KUI_1591): 50S ribosomal protein L10 [K02864]
- rplA (KUI_1592): 50S ribosomal protein L1 [K02863]
- rplK (KUI_1593): 50S ribosomal protein L11 [K02867]
- rpmH (KUI_1610): 50S ribosomal protein L34 [K02914]
